Lysine biosynthesis in Anaerobacillus macyae DSM 16346
Subsystem of EMBL GEMs Anaerobacillus macyae DSM 16346, a genome-scale metabolic model of Anaerobacillus macyae DSM 16346. It holds 3 reactions and 2 genes.
The model file names no subsystems; reactions are grouped by the subsystem or pathway that their identifiers have in BiGG, VMH, KEGG or MetaCyc, so a group may be only a fragment of its pathway.

- Acetyl-CoA + H2O + 2,3,4,5-Tetrahydrodipicolinate → CoA + N-Acetyl-L-2-amino-6-oxopimelate in the cytosol. L-2,3,4,5-tetrahydrodipicolinate N2-acetyltransferase (EC 2.3.1.89), encoded by PQ475_RS18295 [WP_048311713_1].
- L-Glutamate + N-Acetyl-L-2-amino-6-oxopimelate ⇌ 2-Oxoglutarate + N6-Acetyl-LL-2,6-diaminoheptanedioate in the cytosol. E N-acetyl-L,L-diaminopimelate aminotransferase (EC 2.6.1.-), encoded by argD [WP_048309533_1].
- H2O + N6-Acetyl-LL-2,6-diaminoheptanedioate ⇌ LL-2,6-Diaminoheptanedioate + Acetate in the cytosol. N-acetyl-L,L-diaminopimelate deacetylase (EC 3.5.1.47), no gene assigned.

Genes: argD, PQ475_RS18295